# Pyruvate metabolism - Mannheimia haemolytica USDA-ARS-USMARC-185
KEGG pathway mht00620
Organism: Mannheimia haemolytica USDA-ARS-USMARC-185 (Prokaryotes > Bacteria > other Gammaproteobacteria > Mannheimia)
Genes are placed on KEGG's reference pathway by orthology. The organism may not use every step.
Class: Metabolism > Carbohydrate metabolism

## Pyruvate oxidation, pyruvate => acetyl-CoA (module M00307, complete in this genome)
Step 1: Pyruvate + Thiamin diphosphate => 2-(alpha-Hydroxyethyl)thiamine diphosphate. Pyruvate + Thiamin diphosphate <=> 2-(alpha-Hydroxyethyl)thiamine diphosphate + CO2 (R00014, EC 1.2.4.1). Catalysed by pyruvate dehydrogenase E1 component: aceE (D648_11580).
Step 2: 2-(alpha-Hydroxyethyl)thiamine diphosphate + Enzyme N6-(lipoyl)lysine <=> [Dihydrolipoyllysine-residue acetyltransferase] S-acetyldihydrolipoyllysine + Thiamin diphosphate (R03270, EC 1.2.4.1). Catalysed by pyruvate dehydrogenase E1 component: aceE.
Step 3: [Dihydrolipoyllysine-residue acetyltransferase] S-acetyldihydrolipoyllysine <=> Acetyl-CoA + Enzyme N6-(dihydrolipoyl)lysine. Acetyl-CoA + Enzyme N6-(dihydrolipoyl)lysine <=> CoA + [Dihydrolipoyllysine-residue acetyltransferase] S-acetyldihydrolipoyllysine (R02569, EC 2.3.1.12). Catalysed by pyruvate dehydrogenase E2 component (dihydrolipoyllysine-residue acetyltransferase): aceF (D648_11590).
  Alternative to steps 1-3: Pyruvate => Acetyl-CoA. Pyruvate + CoA + NAD+ <=> Acetyl-CoA + CO2 + NADH + H+ (R00209, EC 1.2.1.104). Catalysed by pyruvate dehydrogenase E1 component: aceE; dihydrolipoyl dehydrogenase: lpdA (D648_11600); pyruvate dehydrogenase E2 component (dihydrolipoyllysine-residue acetyltransferase): aceF.
Step 4: Enzyme N6-(dihydrolipoyl)lysine <=> Enzyme N6-(lipoyl)lysine. Enzyme N6-(dihydrolipoyl)lysine + NAD+ <=> Enzyme N6-(lipoyl)lysine + NADH + H+ (R07618, EC 1.8.1.4). Catalysed by dihydrolipoyl dehydrogenase: lpdA.

## Phosphate acetyltransferase-acetate kinase pathway, acetyl-CoA => acetate (module M00579, complete in this genome)
Step 1: Acetyl-CoA <=> Acetyl phosphate. Acetyl-CoA + Orthophosphate <=> CoA + Acetyl phosphate (R00230, EC 2.3.1.8). Catalysed by phosphate acetyltransferase: D648_12910.
Step 2: Acetyl phosphate <=> Acetate. ATP + Acetate <=> ADP + Acetyl phosphate (R00315, EC 2.7.2.1). Catalysed by acetate kinase: D648_12920.

## CAM (Crassulacean acid metabolism), dark (module M00168, complete in this genome)
Step 1: Phosphoenolpyruvate + CO2 => Oxaloacetate. Orthophosphate + Oxaloacetate <=> H2O + Phosphoenolpyruvate + CO2 (R00345, EC 4.1.1.31). Catalysed by phosphoenolpyruvate carboxylase: D648_15910.
Step 2: Oxaloacetate <=> (S)-Malate. (S)-Malate + NAD+ <=> Oxaloacetate + NADH + H+ (R00342, EC 1.1.1.37). Catalysed by malate dehydrogenase: D648_20230.

## Further reactions
  (S)-Malate <=> Pyruvate + CO2. (S)-Malate + NADP+ <=> Pyruvate + CO2 + NADPH + H+ (R00216, EC 1.1.1.40). Catalysed by malate dehydrogenase (oxaloacetate-decarboxylating)(NADP+): D648_14910.
  Phosphoenolpyruvate => Pyruvate. ATP + Pyruvate <=> ADP + Phosphoenolpyruvate (R00200, EC 2.7.1.40). Catalysed by pyruvate kinase: pyk (D648_18920).
  Acetyl phosphate => Acetate. Acetyl phosphate + H2O <=> Acetate + Orthophosphate (R00317, EC 3.6.1.7). Catalysed by acylphosphatase: D648_5270.
  Acetyl-CoA + Formate <=> Pyruvate. Acetyl-CoA + Formate <=> CoA + Pyruvate (R00212, EC 2.3.1.54). Catalysed by formate C-acetyltransferase: pflB (D648_5910).
  Acetyl-CoA => Malonyl-CoA. ATP + Acetyl-CoA + HCO3- <=> ADP + Orthophosphate + Malonyl-CoA (R00742, EC 6.4.1.2). Catalysed by acetyl-CoA carboxylase, biotin carboxylase subunit: accC (D648_2620); acetyl-CoA carboxylase carboxyl transferase subunit alpha: D648_24280; acetyl-CoA carboxylase carboxyl transferase subunit beta: D648_13350; acetyl-CoA carboxylase biotin carboxyl carrier protein: accB (D648_2630).
  Acetyl-CoA => alpha-Isopropylmalate. alpha-Isopropylmalate + CoA <=> Acetyl-CoA + 3-Methyl-2-oxobutanoic acid + H2O (R01213, EC 2.3.3.13). Catalysed by 2-isopropylmalate synthase: D648_8420.
  Pyruvate <=> (R)-Lactate. (R)-Lactate + Quinone <=> Pyruvate + Hydroquinone (R11591, EC 1.1.5.12). Catalysed by D-lactate dehydrogenase (quinone): D648_11380.
  (R)-Lactate <=> Pyruvate. (R)-Lactate + NAD+ <=> Pyruvate + NADH + H+ (R00704, EC 1.1.1.28). Catalysed by D-lactate dehydrogenase (quinone): D648_11380.
  Oxaloacetate <=> Phosphoenolpyruvate. ATP + Oxaloacetate <=> ADP + Phosphoenolpyruvate + CO2 (R00341, EC 4.1.1.49). Catalysed by phosphoenolpyruvate carboxykinase (ATP): pckA (D648_10120).
  Phosphoenolpyruvate => Pyruvate. Nucleoside triphosphate + Pyruvate <=> NDP + Phosphoenolpyruvate (R02320, EC 2.7.1.40). Catalysed by pyruvate kinase: pyk.
  Oxaloacetate => Pyruvate. Oxaloacetate + 2 Sodium cation <=> Pyruvate + CO2 + 2 Sodium cation (R12212, EC 7.2.4.2). Catalysed by oxaloacetate decarboxylase (Na+ extruding) subunit alpha: oadA (D648_4980); oxaloacetate decarboxylase (Na+ extruding) subunit gamma: D648_4990; carboxybiotin decarboxylase: D648_4970.
  (S)-Malate <=> Fumarate. (S)-Malate <=> Fumarate + H2O (R01082, EC 4.2.1.2). Catalysed by fumarate hydratase, class II: fumC (D648_24620).
  Fumarate => Succinate. Quinone + Succinate <=> Hydroquinone + Fumarate (R02164, EC 1.3.5.1). Catalysed by succinate dehydrogenase flavoprotein subunit: D648_24710; succinate dehydrogenase iron-sulfur subunit: D648_24700; succinate dehydrogenase subunit C: D648_24690; succinate dehydrogenase subunit D: D648_24680.
  (S)-Lactate => Pyruvate. (S)-Lactate + 2 Ferricytochrome c <=> Pyruvate + 2 Ferrocytochrome c + 2 H+ (R00196, EC 1.1.2.3). Catalysed by L-lactate dehydrogenase (cytochrome): lldD (D648_23080).
  Ethanol <=> Acetaldehyde. Ethanol + NADP+ <=> Acetaldehyde + NADPH + H+ (R00746, EC 1.1.1.2). Catalysed by alcohol dehydrogenase (NADP+): D648_23040.
  Acetaldehyde <=> Acetyl-CoA. Acetaldehyde + CoA + NAD+ <=> Acetyl-CoA + NADH + H+ (R00228, EC 1.2.1.10). Catalysed by acetaldehyde dehydrogenase / alcohol dehydrogenase: D648_17620.
  Ethanol <=> Acetaldehyde. Ethanol + NAD+ <=> Acetaldehyde + NADH + H+ (R00754, EC 1.1.1.1). Catalysed by acetaldehyde dehydrogenase / alcohol dehydrogenase: D648_17620.
  (R)-S-Lactoylglutathione => (R)-Lactate. (R)-S-Lactoylglutathione + H2O <=> Glutathione + (R)-Lactate (R01736, EC 3.1.2.6). Catalysed by hydroxyacylglutathione hydrolase: gloB (D648_10100), D648_20720.
  Methylglyoxal => Pyruvate. Methylglyoxal + NAD+ + H2O <=> Pyruvate + NADH + H+ (R00203, EC 1.2.1.22). Catalysed by lactaldehyde dehydrogenase / glycolaldehyde dehydrogenase: D648_850.
  (S)-Lactaldehyde => (S)-Lactate. (S)-Lactaldehyde + NAD+ + H2O <=> (S)-Lactate + NADH + H+ (R01446, EC 1.2.1.22). Catalysed by lactaldehyde dehydrogenase / glycolaldehyde dehydrogenase: D648_850.
  (R)-S-Lactoylglutathione <=> Methylglyoxal. (R)-S-Lactoylglutathione <=> Glutathione + Methylglyoxal (R02530, EC 4.4.1.5). Catalysed by lactoylglutathione lyase: gloA (D648_19000).

## Compounds on the reference map, across all species
Pyruvate; Acetyl-CoA; Acetate; Oxaloacetate; Succinate; Formate; Thiamin diphosphate; Phosphoenolpyruvate; Malonyl-CoA; Acetaldehyde; Fumarate; (S)-Malate; (S)-Lactate; Acetyl phosphate; (R)-Lactate; Acetoacetyl-CoA; (S)-Lactaldehyde; Ethanol; Methylglyoxal; (R)-Lactaldehyde; (R)-2-Hydroxybutane-1,2,4-tricarboxylate; (R)-2-Ethylmalate; alpha-Isopropylmalate; Acetylenedicarboxylate; (R)-S-Lactoylglutathione; 2-Hydroxyethylenedicarboxylate; 2-(alpha-Hydroxyethyl)thiamine diphosphate; Acetyl adenylate; 2-Propylmalate; Enzyme N6-(lipoyl)lysine; Enzyme N6-(dihydrolipoyl)lysine; [Dihydrolipoyllysine-residue acetyltransferase] S-acetyldihydrolipoyllysine

## Modules complete in this genome
  Phosphate acetyltransferase-acetate kinase pathway, acetyl-CoA => acetate (M00579)
  CAM (Crassulacean acid metabolism), dark (M00168)
  Pyruvate oxidation, pyruvate => acetyl-CoA (M00307)

## Related pathways
  Glycolysis / Gluconeogenesis; Citrate cycle (TCA cycle); Fatty acid biosynthesis; Alanine, aspartate and glutamate metabolism; Glycine, serine and threonine metabolism; Valine, leucine and isoleucine biosynthesis; Lysine biosynthesis; Glyoxylate and dicarboxylate metabolism; Propanoate metabolism; Butanoate metabolism; Nicotinate and nicotinamide metabolism
